One subsystem of AGORA2 Bacillus cereus LCT BC244, a genome-scale metabolic model of Bacillus cereus LCT BC244, version 2.01: 4 reactions and 1 gene.

reaction | equation | compartment | EC | gene rule | PMID
1,7-dimethylxanthine:oxygen oxidoreductase | H2O + O2 + Paraxanthine -> 1,7-Dimethyluric acid + Hydrogen peroxide | cytosol | - | WP_000939609.1 | -
1-methylxanthine:oxygen oxidoreductase | 1-Methylxanthine + H2O + O2 -> 1-Methyluric acid + Hydrogen peroxide | cytosol | - | WP_000939609.1 | -
3,7-dimethylxanthine:oxygen oxidoreductase | 3,7-Dimethylxanthine + H2O + O2 -> 3,7-Dimethyluric acid + Hydrogen peroxide | cytosol | - | WP_000939609.1 | -
7-methylxanthine:oxygen oxidoreductase | 7-Methylxanthine + H2O + O2 -> 7-Methyluric acid + Hydrogen peroxide | cytosol | - | WP_000939609.1 | -

Subsystem: Caffeine metabolism